Benzoxazinoid biosynthesis in Streptococcus pneumoniae serotype 3 (strain OXC141)
Subsystem of Path2Models BMID000000142545, a genome-scale metabolic model of Streptococcus pneumoniae serotype 3 (strain OXC141). It holds 1 reaction and 1 gene.
The model assigns no subsystems; reactions are grouped by the KEGG pathway of their KEGG reaction, so a group may be only a fragment of its pathway. Arrows are two-way because the pipeline did not curate directions.

reaction | equation | compartment | EC | gene rule | PMID
(1S,2R)-1-C-(indol-3-yl)glycerol 3-phosphate D-glyceraldehyde-3-phosphate-lyase | indole + D-glyceraldehyde 3-phosphate <=> (1S,2R)-1-C-(indol-3-yl)glycerol 3-phosphate(2-) | intracellular | 4.1.2.8, 4.2.1.20 | SPNOXC_15940 | -